Lysine Degradation (SMP0381277)

Organism: Bacteroides oleiciplenus YIT 12058
Category: Metabolite Pathway / Metabolic
Propagated by homology from SMP0000795

Description:
Lysine is an essential amino acid used in protein synthesis. Lysine can be transported into the cell by probable cadaverine (also known as lysine antiporter). Once inside the cell, lysine is decarboxylated by lysine decarboxylase to cadaverine. Cadaverine can then exit the cell via the same type of transporter as lysine (probable cadaverine). Alternatively, lysine can be produced during lysine biosynthesis (from aspartic acid) inside the cell and used in the same pathway.